SRR9206183.asm1 (Gibbons-Lab/2021_microbiome_course_data): Pentose phosphate pathway
Organism: an organism or community that the file does not name
15 reactions and 18 genes.
The model file names no subsystems; reactions are grouped by the subsystem or pathway that their identifiers have in BiGG, VMH, KEGG or MetaCyc, so a group may be only a fragment of its pathway.

1. Glucose 6-phosphate dehydrogenase, EC 1.1.1.363, 1.1.1.49
   D-Glucose 6-phosphate + NADP+ <=> 6-phospho-D-glucono-1,5-lactone + H+ + NADPH  (cytosol)
   Genes: k141_26_53

2. 6-phosphogluconolactonase, EC 3.1.1.31
   6-phospho-D-glucono-1,5-lactone + H2O => 6-Phospho-D-gluconate + H+  (cytosol)
   Genes: k141_121_179 or k141_26_53 or k141_26_54 or k141_42_112 or k141_58_11

3. 6-phosphogluconate dehydratase, EC 4.2.1.12
   6-Phospho-D-gluconate => 2-Dehydro-3-deoxy-D-gluconate 6-phosphate + H2O  (cytosol)
   Genes: k141_153_244

4. 2-dehydro-3-deoxy-phosphogluconate aldolase, EC 4.1.2.14, 4.1.2.55
   2-Dehydro-3-deoxy-D-gluconate 6-phosphate => Glyceraldehyde 3-phosphate + Pyruvate  (cytosol)
   Genes: k141_30_4

5. Transaldolase, EC 2.2.1.2
   Glyceraldehyde 3-phosphate + Sedoheptulose 7-phosphate <=> D-Erythrose 4-phosphate + D-Fructose 6-phosphate  (cytosol)
   Genes: k141_119_3

6. Sedoheptulose 1,7-bisphosphate D-glyceraldehyde-3-phosphate-lyase, EC 4.1.2.13
   Sedoheptulose 1,7-bisphosphate <=> Dihydroxyacetone phosphate + D-Erythrose 4-phosphate  (cytosol)
   Genes: k141_130_32

7. Transketolase, EC 2.2.1.1
   D-Erythrose 4-phosphate + D-Xylulose 5-phosphate <=> D-Fructose 6-phosphate + Glyceraldehyde 3-phosphate  (cytosol)
   Genes: k141_63_64

8. Transketolase, EC 2.2.1.1
   Alpha-D-Ribose 5-phosphate + D-Xylulose 5-phosphate <=> Glyceraldehyde 3-phosphate + Sedoheptulose 7-phosphate  (cytosol)
   Genes: k141_63_64

9. Phosphofructokinase (s7p), EC 2.7.1.11
   ATP + Sedoheptulose 7-phosphate => ADP + H+ + Sedoheptulose 1,7-bisphosphate  (cytosol)
   Genes: k141_109_59 or k141_153_229

10. Sedoheptulose-bisphosphatase, EC 3.1.3.11, 3.1.3.37
   H2O + Sedoheptulose 1,7-bisphosphate => Phosphate + Sedoheptulose 7-phosphate  (cytosol)
   Genes: k141_26_46

11. Phosphogluconate dehydrogenase, EC 1.1.1.351, 1.1.1.44
   6-Phospho-D-gluconate + NADP+ => CO2 + NADPH + D-Ribulose 5-phosphate  (cytosol)
   Genes: k141_26_52

12. Ribulose 5-phosphate 3-epimerase, EC 5.1.3.1
   D-Ribulose 5-phosphate <=> D-Xylulose 5-phosphate  (cytosol)
   Genes: k141_49_111

13. Ribose-5-phosphate isomerase, EC 5.3.1.6
   Alpha-D-Ribose 5-phosphate <=> D-Ribulose 5-phosphate  (cytosol)
   Genes: k141_153_26 or k141_63_63

14. Glucose 6 phosphate isomerase, EC 5.1.3.15, 5.3.1.9
   D-Glucose 6-phosphate <=> Beta D glucose 6 phosphate  (cytosol)
   Genes: k141_153_289

15. Beta-D-Glucose-6-phosphate NADP+ 1-oxoreductase, EC 1.1.1.363, 1.1.1.49
   Beta D glucose 6 phosphate + NADP+ => 6-phospho-D-glucono-1,5-lactone + H+ + NADPH  (cytosol)
   Genes: k141_26_53

Genes: k141_30_4, k141_153_244, k141_130_32, k141_26_53, k141_153_289, k141_26_52, k141_109_59, k141_153_229, k141_121_179, k141_26_54, k141_42_112, k141_58_11, k141_49_111, k141_153_26, k141_63_63, k141_26_46, k141_119_3, k141_63_64